modelPP_EST (edkerk/pcSecYeastSpecies): Transport, mitochondria
Organism: Komagataella phaffii GS115
3 reactions.
The model file names no subsystems; reactions are grouped by the subsystem or pathway that their identifiers have in BiGG, VMH, KEGG or MetaCyc, so a group may be only a fragment of its pathway.

1. 4-Methyl-2-oxopentanoate transport into mitochondria
   4-Methyl-2-oxopentanoate [cytoplasm] <-> 4-Methyl-2-oxopentanoate [mitochondrion]

2. 5,10-methenyltetrahydrofolate mitochondrial permease
   5,10-Methenyltetrahydrofolate [cytoplasm] -> 5,10-Methenyltetrahydrofolate [mitochondrion] Closed in the default model.

3. Acetyl-CoA mitochondrial permease
   Acetyl-CoA [mitochondrion] -> Acetyl-CoA [cytoplasm] Closed in the default model.